modelSCE_Glucoseoxidase (edkerk/pcSecYeastSpecies): Reactions with no subsystem (part 74 of 128)
Organism: Saccharomyces cerevisiae S288C
21269 reactions and 874 genes.

- YHR068W_peptide → YHR068W_folding in the cytoplasm. YHR068W folding into c, no gene assigned.
- YHR068W_folding → YHR068W_misfolding in the cytoplasm. YHR068W Misfolding, no gene assigned.
- YHR068W_misfolding → YHR068W_subunit in the cytoplasm. YHR068W Misfolding, no gene assigned.
- 503 H2O + 503 ATP + YHR068W_subunit → 503 H+ + 503 phosphate + 24 L-glutamate + 16 L-methionine + 31 L-alanine + 10 L-glutamine + 503 ADP + 31 L-aspartate + 29 L-glycine + 13 L-arginine + 15 L-asparagine + 25 L-serine + 7 L-cysteine + 8 L-histidine + 30 L-isoleucine + 15 L-proline + 17 L-threonine + 5 L-tryptophan + 12 L-tyrosine + 29 L-leucine + 33 L-lysine + 13 L-phenylalanine + 25 L-valine in the cytoplasm. r_YHR068W_subunit_degradation, no gene assigned.
- YHR072W_peptide → YHR072W_translocate_1 in the cytoplasm. YHR072W_Post_translation_PSTA_sec_RAC_complex, no gene assigned.
- H2O + ATP + YHR072W_translocate_1 → H+ + phosphate + ADP + YHR072W_translocate_2 in the cytoplasm. YHR072W_Post_translation_PSTA_sec_Ssa1_Ydj1_Snl1_complex, no gene assigned.
- YHR072W_translocate_2 → YHR072W_translocate_3 in the cytoplasm. YHR072W_Post_translation_PSTA_sec_SEC61SEC63C_complex, no gene assigned.
- YHR079C_peptide → YHR079C_translocate_1 in the cytoplasm. YHR079C signal peptide recognition, no gene assigned.
- YHR079C_translocate_1 → YHR079C_translocate_2 in the cytoplasm. YHR079C signal peptide recognition, no gene assigned.
- 2 H2O + 2 GTP + YHR079C_translocate_2 → H+ + 2 phosphate + 2 GDP + YHR079C_translocate_3 in the cytoplasm. Biding of YHR079C-SRPC-SRC to the translocator SEC61C SRCPC and SRC dissociation, no gene assigned.
- 2 H2O + 2 GTP + YHR079C_translocate_2 → H+ + 2 phosphate + 2 GDP + YHR079C_translocate_3 in the cytoplasm. Biding of YHR079C-SRPC-SRC to the translocator SEC61C alternative SRCPC and SRC dissociation, no gene assigned.
- YHR092C_peptide → YHR092C_translocate_1 in the cytoplasm. YHR092C_Post_translation_PSTA_sec_RAC_complex, no gene assigned.
- H2O + ATP + YHR092C_translocate_1 → H+ + phosphate + ADP + YHR092C_translocate_2 in the cytoplasm. YHR092C_Post_translation_PSTA_sec_Ssa1_Ydj1_Snl1_complex, no gene assigned.
- YHR092C_translocate_2 → YHR092C_translocate_3 in the cytoplasm. YHR092C_Post_translation_PSTA_sec_SEC61SEC63C_complex, no gene assigned.
- YHR094C_peptide → YHR094C_translocate_1 in the cytoplasm. YHR094C_Post_translation_PSTA_sec_RAC_complex, no gene assigned.
- H2O + ATP + YHR094C_translocate_1 → H+ + phosphate + ADP + YHR094C_translocate_2 in the cytoplasm. YHR094C_Post_translation_PSTA_sec_Ssa1_Ydj1_Snl1_complex, no gene assigned.
- YHR094C_translocate_2 → YHR094C_translocate_3 in the cytoplasm. YHR094C_Post_translation_PSTA_sec_SEC61SEC63C_complex, no gene assigned.
- Glucose(3)Mannose(9)GlucoseNAc(2)-PP-dolichol + YHR094C → dolichyl phosphate + YHR094C_G3M9 in the endoplasmic reticulum. YHR094C_ERNG_NG_OSTC_complex ER N-glycosylation, no gene assigned.
- H2O + YHR094C_G3M9 → D-glucose + YHR094C_G2M9 in the endoplasmic reticulum. YHR094C_ERNG_FLI_NG_Cwh41p_complex ER Glycan trimming I, no gene assigned.
- H2O + YHR094C_G2M9 → D-glucose + YHR094C_G1M9 in the endoplasmic reticulum. YHR094C_ERNG_FLII_NG_Rot2p_complex ER Glycan trimming II, no gene assigned.
- H2O + YHR094C_G1M9 → D-glucose + YHR094C_M9 in the endoplasmic reticulum. YHR094C_ERNG_FLIII_NG_Rot2p_complex ER Glycan trimming III, no gene assigned.
- H2O + YHR094C_M9 → D-mannose + YHR094C_M8 in the endoplasmic reticulum. YHR094C_ERNG_FLIV_NG_Mns1p_complex ER demanosylation I, no gene assigned.
- H2O + GTP + YHR094C_M8 → H+ + phosphate + GDP + YHR094C_M8_COP_coated in the endoplasmic reticulum. YHR094C_M8_COPII_TransM_ERGL1B_sec_Sec12p_Sar1p_Sec23p_Sec24p_Bet1p_Bos1p_complex Pre budding complex forming for soluble proteins, no gene assigned.
- 14 H2O + 14 ATP + YHR094C_M9 → 14 H+ + 14 phosphate + 14 ADP + YHR094C_M9_misf in the endoplasmic reticulum. YHR094C M9 ERAD misfold sec Kar2p complex, no gene assigned.
- YHR094C_M9_misf → YHR094C_M9_misf_G1 in the endoplasmic reticulum. YHR094C M9 ERAD2B, no gene assigned.
- H2O + YHR094C_M9_misf_G1 → D-mannose + YHR094C_M9_misf_G2 in the endoplasmic reticulum. YHR094C_M9_ER demanosylation_s_ERAD3A_sec_Mns1p_complex, no gene assigned.
- H2O + YHR094C_M9_misf_G2 → D-mannose + YHR094C_M9_misf_G3 in the endoplasmic reticulum. YHR094C_M9_ERNG_FL_NG_Htm1p_Pdi1P complex ER demanosylation, no gene assigned.
- YHR094C_M9_misf_G3 → YHR094C_M9_misf_G4 in the endoplasmic reticulum. YHR094C M9 GPImisfoldII, no gene assigned.
- YHR094C_M9_misf_G4 → YHR094C_M9_misf_G5 in the endoplasmic reticulum. YHR094C_M9_Survaliancecplx formation of misfoled protein_Yos9p_Hrd3p_Hrd1p_Usa1p_Der1p, no gene assigned.
- YHR094C_M9_misf → YHR094C_M9_misf2 in the endoplasmic reticulum. YHR094C M9 cycle accumulation, no gene assigned.
- 140 H2O + 140 ATP + YHR094C_M9_misf2 → 140 H+ + 140 phosphate + 140 ADP + YHR094C_M9_misfolding_acc in the endoplasmic reticulum. YHR094C M9 cycle accumulation sec acc kar2p complex, no gene assigned.
- YHR096C_peptide → YHR096C_translocate_1 in the cytoplasm. YHR096C_Post_translation_PSTA_sec_RAC_complex, no gene assigned.
- H2O + ATP + YHR096C_translocate_1 → H+ + phosphate + ADP + YHR096C_translocate_2 in the cytoplasm. YHR096C_Post_translation_PSTA_sec_Ssa1_Ydj1_Snl1_complex, no gene assigned.
- YHR096C_translocate_2 → YHR096C_translocate_3 in the cytoplasm. YHR096C_Post_translation_PSTA_sec_SEC61SEC63C_complex, no gene assigned.
- 2 Glucose(3)Mannose(9)GlucoseNAc(2)-PP-dolichol + YHR096C → 2 dolichyl phosphate + YHR096C_G3M9 in the endoplasmic reticulum. YHR096C_ERNG_NG_OSTC_complex ER N-glycosylation, no gene assigned.
- 2 H2O + YHR096C_G3M9 → 2 D-glucose + YHR096C_G2M9 in the endoplasmic reticulum. YHR096C_ERNG_FLI_NG_Cwh41p_complex ER Glycan trimming I, no gene assigned.
- 2 H2O + YHR096C_G2M9 → 2 D-glucose + YHR096C_G1M9 in the endoplasmic reticulum. YHR096C_ERNG_FLII_NG_Rot2p_complex ER Glycan trimming II, no gene assigned.
- 2 H2O + YHR096C_G1M9 → 2 D-glucose + YHR096C_M9 in the endoplasmic reticulum. YHR096C_ERNG_FLIII_NG_Rot2p_complex ER Glycan trimming III, no gene assigned.
- 2 H2O + YHR096C_M9 → 2 D-mannose + YHR096C_M8 in the endoplasmic reticulum. YHR096C_ERNG_FLIV_NG_Mns1p_complex ER demanosylation I, no gene assigned.
- H2O + GTP + YHR096C_M8 → H+ + phosphate + GDP + YHR096C_M8_COP_coated in the endoplasmic reticulum. YHR096C_M8_COPII_TransM_ERGL1B_sec_Sec12p_Sar1p_Sec23p_Sec24p_Bet1p_Bos1p_complex Pre budding complex forming for soluble proteins, no gene assigned.
- 15 H2O + 15 ATP + YHR096C_M9 → 15 H+ + 15 phosphate + 15 ADP + YHR096C_M9_misf in the endoplasmic reticulum. YHR096C M9 ERAD misfold sec Kar2p complex, no gene assigned.
- YHR096C_M9_misf → YHR096C_M9_misf_G1 in the endoplasmic reticulum. YHR096C M9 ERAD2B, no gene assigned.
- 2 H2O + YHR096C_M9_misf_G1 → 2 D-mannose + YHR096C_M9_misf_G2 in the endoplasmic reticulum. YHR096C_M9_ER demanosylation_s_ERAD3A_sec_Mns1p_complex, no gene assigned.
- 2 H2O + YHR096C_M9_misf_G2 → 2 D-mannose + YHR096C_M9_misf_G3 in the endoplasmic reticulum. YHR096C_M9_ERNG_FL_NG_Htm1p_Pdi1P complex ER demanosylation, no gene assigned.
- YHR096C_M9_misf_G3 → YHR096C_M9_misf_G4 in the endoplasmic reticulum. YHR096C M9 GPImisfoldII, no gene assigned.
- YHR096C_M9_misf_G4 → YHR096C_M9_misf_G5 in the endoplasmic reticulum. YHR096C_M9_Survaliancecplx formation of misfoled protein_Yos9p_Hrd3p_Hrd1p_Usa1p_Der1p, no gene assigned.
- YHR096C_M9_misf → YHR096C_M9_misf2 in the endoplasmic reticulum. YHR096C M9 cycle accumulation, no gene assigned.
- 150 H2O + 150 ATP + YHR096C_M9_misf2 → 150 H+ + 150 phosphate + 150 ADP + YHR096C_M9_misfolding_acc in the endoplasmic reticulum. YHR096C M9 cycle accumulation sec acc kar2p complex, no gene assigned.
- YHR104W_peptide → YHR104W_folding in the cytoplasm. YHR104W folding into c, no gene assigned.
- YHR104W_folding → YHR104W_misfolding in the cytoplasm. YHR104W Misfolding, no gene assigned.
- YHR104W_misfolding → YHR104W_subunit in the cytoplasm. YHR104W Misfolding, no gene assigned.
- 425 H2O + 425 ATP + YHR104W_subunit → 425 H+ + 425 phosphate + 22 L-glutamate + 5 L-methionine + 17 L-alanine + 12 L-glutamine + 425 ADP + 19 L-aspartate + 22 L-glycine + 10 L-arginine + 13 L-asparagine + 18 L-serine + 6 L-cysteine + 11 L-histidine + 24 L-isoleucine + 15 L-proline + 16 L-threonine + 5 L-tryptophan + 12 L-tyrosine + 36 L-leucine + 29 L-lysine + 16 L-phenylalanine + 20 L-valine in the cytoplasm. r_YHR104W_subunit_degradation, no gene assigned.
- YHR106W_peptide → YHR106W_translocate_1 in the cytoplasm. YHR106W_Post_translation_PSTA_sec_RAC_complex, no gene assigned.
- H2O + ATP + YHR106W_translocate_1 → H+ + phosphate + ADP + YHR106W_translocate_2 in the cytoplasm. YHR106W_Post_translation_PSTA_sec_Ssa1_Ydj1_Snl1_complex, no gene assigned.
- YHR106W_translocate_2 → YHR106W_translocate_3 in the cytoplasm. YHR106W_Post_translation_PSTA_sec_SEC61SEC63C_complex, no gene assigned.
- YHR109W_peptide → YHR109W_folding in the cytoplasm. YHR109W folding into c, no gene assigned.
- YHR109W_folding → YHR109W_misfolding in the cytoplasm. YHR109W Misfolding, no gene assigned.
- YHR109W_misfolding → YHR109W_subunit in the cytoplasm. YHR109W Misfolding, no gene assigned.
- 760 H2O + 760 ATP + YHR109W_subunit → 760 H+ + 760 phosphate + 48 L-glutamate + 12 L-methionine + 25 L-alanine + 18 L-glutamine + 760 ADP + 44 L-aspartate + 12 L-glycine + 28 L-arginine + 30 L-asparagine + 48 L-serine + 8 L-cysteine + 13 L-histidine + 46 L-isoleucine + 29 L-proline + 38 L-threonine + 5 L-tryptophan + 23 L-tyrosine + 59 L-leucine + 33 L-lysine + 44 L-phenylalanine + 23 L-valine in the cytoplasm. r_YHR109W_subunit_degradation, no gene assigned.
- YHR116W_peptide → YHR116W_folding in the cytoplasm. YHR116W folding into c, no gene assigned.
- YHR116W_folding → YHR116W_misfolding in the cytoplasm. YHR116W Misfolding, no gene assigned.
- YHR116W_misfolding → YHR116W_subunit in the cytoplasm. YHR116W Misfolding, no gene assigned.
- 196 H2O + 196 ATP + YHR116W_subunit → 196 H+ + 196 phosphate + 8 L-glutamate + 4 L-methionine + 6 L-alanine + 9 L-glutamine + 196 ADP + 12 L-aspartate + 3 L-glycine + 10 L-arginine + 12 L-asparagine + 23 L-serine + 4 L-cysteine + L-isoleucine + 12 L-proline + 13 L-threonine + 2 L-tryptophan + 9 L-tyrosine + 5 L-leucine + 11 L-lysine + 4 L-phenylalanine + 4 L-valine in the cytoplasm. r_YHR116W_subunit_degradation, no gene assigned.
- YHR123W_peptide → YHR123W_translocate_1 in the cytoplasm. YHR123W_Post_translation_PSTA_sec_RAC_complex, no gene assigned.
- H2O + ATP + YHR123W_translocate_1 → H+ + phosphate + ADP + YHR123W_translocate_2 in the cytoplasm. YHR123W_Post_translation_PSTA_sec_Ssa1_Ydj1_Snl1_complex, no gene assigned.
- YHR123W_translocate_2 → YHR123W_translocate_3 in the cytoplasm. YHR123W_Post_translation_PSTA_sec_SEC61SEC63C_complex, no gene assigned.
- YHR128W_peptide → YHR128W_folding in the cytoplasm. YHR128W folding into c, no gene assigned.
- YHR128W_folding → YHR128W_misfolding in the cytoplasm. YHR128W Misfolding, no gene assigned.
- YHR128W_misfolding → YHR128W_subunit in the cytoplasm. YHR128W Misfolding, no gene assigned.
- 280 H2O + 280 ATP + YHR128W_subunit → 280 H+ + 280 phosphate + 19 L-glutamate + 6 L-methionine + 8 L-alanine + 6 L-glutamine + 280 ADP + 11 L-aspartate + 17 L-glycine + 15 L-arginine + 9 L-asparagine + 10 L-serine + 5 L-cysteine + 2 L-histidine + 18 L-isoleucine + 10 L-proline + 10 L-threonine + 10 L-tyrosine + 24 L-leucine + 12 L-lysine + 10 L-phenylalanine + 15 L-valine in the cytoplasm. r_YHR128W_subunit_degradation, no gene assigned.
- YHR137W_peptide → YHR137W_folding in the cytoplasm. YHR137W folding into c, no gene assigned.
- YHR137W_folding → YHR137W_misfolding in the cytoplasm. YHR137W Misfolding, no gene assigned.
- YHR137W_misfolding → YHR137W_subunit in the cytoplasm. YHR137W Misfolding, no gene assigned.
- 666 H2O + 666 ATP + YHR137W_subunit → 666 H+ + 666 phosphate + 29 L-glutamate + 18 L-methionine + 30 L-alanine + 18 L-glutamine + 666 ADP + 36 L-aspartate + 23 L-glycine + 22 L-arginine + 27 L-asparagine + 46 L-serine + 2 L-cysteine + 6 L-histidine + 34 L-isoleucine + 29 L-proline + 31 L-threonine + 8 L-tryptophan + 20 L-tyrosine + 47 L-leucine + 33 L-lysine + 32 L-phenylalanine + 23 L-valine in the cytoplasm. r_YHR137W_subunit_degradation, no gene assigned.
- YHR144C_peptide → YHR144C_folding in the cytoplasm. YHR144C folding into c, no gene assigned.
- YHR144C_folding → YHR144C_misfolding in the cytoplasm. YHR144C Misfolding, no gene assigned.
- YHR144C_misfolding → YHR144C_subunit in the cytoplasm. YHR144C Misfolding, no gene assigned.
- 405 H2O + 405 ATP + YHR144C_subunit → 405 H+ + 405 phosphate + 22 L-glutamate + 9 L-methionine + 15 L-alanine + 12 L-glutamine + 405 ADP + 16 L-aspartate + 15 L-glycine + 23 L-arginine + 17 L-asparagine + 19 L-serine + 14 L-cysteine + 9 L-histidine + 20 L-isoleucine + 10 L-proline + 20 L-threonine + L-tryptophan + 8 L-tyrosine + 32 L-leucine + 18 L-lysine + 13 L-phenylalanine + 20 L-valine in the cytoplasm. r_YHR144C_subunit_degradation, no gene assigned.
- YHR163W_peptide → YHR163W_folding in the cytoplasm. YHR163W folding into c, no gene assigned.
- YHR163W_folding → YHR163W_misfolding in the cytoplasm. YHR163W Misfolding, no gene assigned.
- YHR163W_misfolding → YHR163W_subunit in the cytoplasm. YHR163W Misfolding, no gene assigned.
- 323 H2O + 323 ATP + YHR163W_subunit → 323 H+ + 323 phosphate + 17 L-glutamate + 4 L-methionine + 16 L-alanine + 10 L-glutamine + 323 ADP + 17 L-aspartate + 13 L-glycine + 8 L-arginine + 9 L-asparagine + 24 L-serine + 4 L-cysteine + 5 L-histidine + 10 L-isoleucine + 12 L-proline + 14 L-threonine + 4 L-tryptophan + 6 L-tyrosine + 25 L-leucine + 19 L-lysine + 13 L-phenylalanine + 20 L-valine in the cytoplasm. r_YHR163W_subunit_degradation, no gene assigned.
- YHR174W_peptide → YHR174W_folding in the cytoplasm. YHR174W folding into c, no gene assigned.
- YHR174W_folding → YHR174W_misfolding in the cytoplasm. YHR174W Misfolding, no gene assigned.
- YHR174W_misfolding → YHR174W_subunit in the cytoplasm. YHR174W Misfolding, no gene assigned.
- 568 H2O + 568 ATP + YHR174W_subunit → 568 H+ + 568 phosphate + 28 L-glutamate + 11 L-methionine + 58 L-alanine + 9 L-glutamine + 568 ADP + 30 L-aspartate + 35 L-glycine + 14 L-arginine + 21 L-asparagine + 30 L-serine + L-cysteine + 10 L-histidine + 20 L-isoleucine + 13 L-proline + 20 L-threonine + 5 L-tryptophan + 10 L-tyrosine + 38 L-leucine + 35 L-lysine + 15 L-phenylalanine + 35 L-valine in the cytoplasm. r_YHR174W_subunit_degradation, no gene assigned.
- YHR183W_peptide → YHR183W_folding in the cytoplasm. YHR183W folding into c, no gene assigned.
- YHR183W_folding → YHR183W_misfolding in the cytoplasm. YHR183W Misfolding, no gene assigned.
- YHR183W_misfolding → YHR183W_subunit in the cytoplasm. YHR183W Misfolding, no gene assigned.
- 635 H2O + 635 ATP + YHR183W_subunit → 635 H+ + 635 phosphate + 27 L-glutamate + 12 L-methionine + 47 L-alanine + 14 L-glutamine + 635 ADP + 31 L-aspartate + 47 L-glycine + 21 L-arginine + 21 L-asparagine + 30 L-serine + 7 L-cysteine + 9 L-histidine + 36 L-isoleucine + 21 L-proline + 19 L-threonine + 8 L-tryptophan + 15 L-tyrosine + 42 L-leucine + 33 L-lysine + 22 L-phenylalanine + 28 L-valine in the cytoplasm. r_YHR183W_subunit_degradation, no gene assigned.
- YHR190W_peptide → YHR190W_translocate_1 in the cytoplasm. YHR190W_Post_translation_PSTA_sec_RAC_complex, no gene assigned.
- H2O + ATP + YHR190W_translocate_1 → H+ + phosphate + ADP + YHR190W_translocate_2 in the cytoplasm. YHR190W_Post_translation_PSTA_sec_Ssa1_Ydj1_Snl1_complex, no gene assigned.
- YHR190W_translocate_2 → YHR190W_translocate_3 in the cytoplasm. YHR190W_Post_translation_PSTA_sec_SEC61SEC63C_complex, no gene assigned.
- YHR201C_peptide → YHR201C_folding in the cytoplasm. YHR201C folding into c, no gene assigned.
- YHR201C_folding → YHR201C_misfolding in the cytoplasm. YHR201C Misfolding, no gene assigned.
- YHR201C_misfolding → YHR201C_subunit in the cytoplasm. YHR201C Misfolding, no gene assigned.
- 516 H2O + 516 ATP + YHR201C_subunit → 516 H+ + 516 phosphate + 34 L-glutamate + 9 L-methionine + 18 L-alanine + 15 L-glutamine + 516 ADP + 26 L-aspartate + 24 L-glycine + 19 L-arginine + 22 L-asparagine + 35 L-serine + 5 L-cysteine + 7 L-histidine + 27 L-isoleucine + 9 L-proline + 9 L-threonine + 3 L-tryptophan + 14 L-tyrosine + 43 L-leucine + 32 L-lysine + 15 L-phenylalanine + 32 L-valine in the cytoplasm. r_YHR201C_subunit_degradation, no gene assigned.
- YHR215W_peptide → YHR215W_translocate_1 in the cytoplasm. YHR215W signal peptide recognition, no gene assigned.
- YHR215W_translocate_1 → YHR215W_translocate_2 in the cytoplasm. YHR215W signal peptide recognition, no gene assigned.
- 2 H2O + 2 GTP + YHR215W_translocate_2 → H+ + 2 phosphate + 2 GDP + YHR215W_translocate_3 in the cytoplasm. Biding of YHR215W-SRPC-SRC to the translocator SEC61C SRCPC and SRC dissociation, no gene assigned.
- 2 H2O + 2 GTP + YHR215W_translocate_2 → H+ + 2 phosphate + 2 GDP + YHR215W_translocate_3 in the cytoplasm. Biding of YHR215W-SRPC-SRC to the translocator SEC61C alternative SRCPC and SRC dissociation, no gene assigned.
- 10 Glucose(3)Mannose(9)GlucoseNAc(2)-PP-dolichol + YHR215W → 10 dolichyl phosphate + YHR215W_G3M9 in the endoplasmic reticulum. YHR215W_ERNG_NG_OSTC_complex ER N-glycosylation, no gene assigned.
- 10 H2O + YHR215W_G3M9 → 10 D-glucose + YHR215W_G2M9 in the endoplasmic reticulum. YHR215W_ERNG_FLI_NG_Cwh41p_complex ER Glycan trimming I, no gene assigned.
- 10 H2O + YHR215W_G2M9 → 10 D-glucose + YHR215W_G1M9 in the endoplasmic reticulum. YHR215W_ERNG_FLII_NG_Rot2p_complex ER Glycan trimming II, no gene assigned.
- 10 H2O + YHR215W_G1M9 → 10 D-glucose + YHR215W_M9 in the endoplasmic reticulum. YHR215W_ERNG_FLIII_NG_Rot2p_complex ER Glycan trimming III, no gene assigned.
- 10 H2O + YHR215W_M9 → 10 D-mannose + YHR215W_M8 in the endoplasmic reticulum. YHR215W_ERNG_FLIV_NG_Mns1p_complex ER demanosylation I, no gene assigned.
- H2O + GTP + YHR215W_M8 → H+ + phosphate + GDP + YHR215W_M8_COP_coated in the endoplasmic reticulum. YHR215W_M8_s_COPII_normal_ERGL1A_sec_Sec12p_Sar1p_Sec23p_Sec24p_Erv29p_Bet1p_Bos1p_complex Pre budding complex forming for soluble proteins, no gene assigned.
- 12 H2O + 12 ATP + YHR215W_M9 → 12 H+ + 12 phosphate + 12 ADP + YHR215W_M9_misf in the endoplasmic reticulum. YHR215W M9 ERAD misfold sec Kar2p complex, no gene assigned.
- YHR215W_M9_misf → YHR215W_M9_misf_G1 in the endoplasmic reticulum. YHR215W M9 ERAD2B, no gene assigned.
- 10 H2O + YHR215W_M9_misf_G1 → 10 D-mannose + YHR215W_M9_misf_G2 in the endoplasmic reticulum. YHR215W_M9_ER demanosylation_s_ERAD3A_sec_Mns1p_complex, no gene assigned.
- 10 H2O + YHR215W_M9_misf_G2 → 10 D-mannose + YHR215W_M9_misf_G3 in the endoplasmic reticulum. YHR215W_M9_ERNG_FL_NG_Htm1p_Pdi1P complex ER demanosylation, no gene assigned.
- YHR215W_M9_misf_G3 → YHR215W_M9_misf_G4 in the endoplasmic reticulum. YHR215W M9 GPImisfoldII, no gene assigned.
- YHR215W_M9_misf_G4 → YHR215W_M9_misf_G5 in the endoplasmic reticulum. YHR215W_M9_Survaliancecplx formation of misfoled protein_Yos9p_Hrd3p_Hrd1p_Usa1p_Der1p, no gene assigned.
- YHR215W_M9_misf → YHR215W_M9_misf2 in the endoplasmic reticulum. YHR215W M9 cycle accumulation, no gene assigned.
- 120 H2O + 120 ATP + YHR215W_M9_misf2 → 120 H+ + 120 phosphate + 120 ADP + YHR215W_M9_misfolding_acc in the endoplasmic reticulum. YHR215W M9 cycle accumulation sec acc kar2p complex, no gene assigned.
- YHR216W_peptide → YHR216W_folding in the cytoplasm. YHR216W folding into c, no gene assigned.
- YHR216W_folding → YHR216W_misfolding in the cytoplasm. YHR216W Misfolding, no gene assigned.
- YHR216W_misfolding → YHR216W_subunit in the cytoplasm. YHR216W Misfolding, no gene assigned.
- 679 H2O + 679 ATP + YHR216W_subunit → 679 H+ + 679 phosphate + 25 L-glutamate + 21 L-methionine + 36 L-alanine + 21 L-glutamine + 679 ADP + 26 L-aspartate + 53 L-glycine + 23 L-arginine + 29 L-asparagine + 39 L-serine + 8 L-cysteine + 7 L-histidine + 29 L-isoleucine + 16 L-proline + 35 L-threonine + L-tryptophan + 13 L-tyrosine + 50 L-leucine + 34 L-lysine + 18 L-phenylalanine + 40 L-valine in the cytoplasm. r_YHR216W_subunit_degradation, no gene assigned.
- YIL002C_peptide → YIL002C_folding in the cytoplasm. YIL002C folding into c, no gene assigned.
- YIL002C_folding → YIL002C_misfolding in the cytoplasm. YIL002C Misfolding, no gene assigned.
- YIL002C_misfolding → YIL002C_subunit in the cytoplasm. YIL002C Misfolding, no gene assigned.
- 1229 H2O + 1229 ATP + YIL002C_subunit → 1229 H+ + 1229 phosphate + 67 L-glutamate + 14 L-methionine + 38 L-alanine + 28 L-glutamine + 1229 ADP + 62 L-aspartate + 51 L-glycine + 44 L-arginine + 39 L-asparagine + 86 L-serine + 10 L-cysteine + 18 L-histidine + 75 L-isoleucine + 38 L-proline + 49 L-threonine + 13 L-tryptophan + 45 L-tyrosine + 84 L-leucine + 78 L-lysine + 48 L-phenylalanine + 60 L-valine in the cytoplasm. r_YIL002C_subunit_degradation, no gene assigned.
- YIL009W_peptide → YIL009W_translocate_1 in the cytoplasm. YIL009W_Post_translation_PSTA_sec_RAC_complex, no gene assigned.
- H2O + ATP + YIL009W_translocate_1 → H+ + phosphate + ADP + YIL009W_translocate_2 in the cytoplasm. YIL009W_Post_translation_PSTA_sec_Ssa1_Ydj1_Snl1_complex, no gene assigned.
- YIL009W_translocate_2 → YIL009W_translocate_3 in the cytoplasm. YIL009W_Post_translation_PSTA_sec_SEC61SEC63C_complex, no gene assigned.
- YIL010W_peptide → YIL010W_translocate_1 in the cytoplasm. YIL010W_Post_translation_PSTA_sec_RAC_complex, no gene assigned.
- H2O + ATP + YIL010W_translocate_1 → H+ + phosphate + ADP + YIL010W_translocate_2 in the cytoplasm. YIL010W_Post_translation_PSTA_sec_Ssa1_Ydj1_Snl1_complex, no gene assigned.
- YIL010W_translocate_2 → YIL010W_translocate_3 in the cytoplasm. YIL010W_Post_translation_PSTA_sec_SEC61SEC63C_complex, no gene assigned.
- YIL013C_peptide → YIL013C_translocate_1 in the cytoplasm. YIL013C_Post_translation_PSTA_sec_RAC_complex, no gene assigned.
- H2O + ATP + YIL013C_translocate_1 → H+ + phosphate + ADP + YIL013C_translocate_2 in the cytoplasm. YIL013C_Post_translation_PSTA_sec_Ssa1_Ydj1_Snl1_complex, no gene assigned.
- YIL013C_translocate_2 → YIL013C_translocate_3 in the cytoplasm. YIL013C_Post_translation_PSTA_sec_SEC61SEC63C_complex, no gene assigned.
- 4 Glucose(3)Mannose(9)GlucoseNAc(2)-PP-dolichol + YIL013C → 4 dolichyl phosphate + YIL013C_G3M9 in the endoplasmic reticulum. YIL013C_ERNG_NG_OSTC_complex ER N-glycosylation, no gene assigned.
- 4 H2O + YIL013C_G3M9 → 4 D-glucose + YIL013C_G2M9 in the endoplasmic reticulum. YIL013C_ERNG_FLI_NG_Cwh41p_complex ER Glycan trimming I, no gene assigned.
- 4 H2O + YIL013C_G2M9 → 4 D-glucose + YIL013C_G1M9 in the endoplasmic reticulum. YIL013C_ERNG_FLII_NG_Rot2p_complex ER Glycan trimming II, no gene assigned.
- 4 H2O + YIL013C_G1M9 → 4 D-glucose + YIL013C_M9 in the endoplasmic reticulum. YIL013C_ERNG_FLIII_NG_Rot2p_complex ER Glycan trimming III, no gene assigned.
- 4 H2O + YIL013C_M9 → 4 D-mannose + YIL013C_M8 in the endoplasmic reticulum. YIL013C_ERNG_FLIV_NG_Mns1p_complex ER demanosylation I, no gene assigned.
- H2O + GTP + YIL013C_M8 → H+ + phosphate + GDP + YIL013C_M8_COP_coated in the endoplasmic reticulum. YIL013C_M8_COPII_TransM_ERGL1B_sec_Sec12p_Sar1p_Sec23p_Sec24p_Bet1p_Bos1p_complex Pre budding complex forming for soluble proteins, no gene assigned.
- 35 H2O + 35 ATP + YIL013C_M9 → 35 H+ + 35 phosphate + 35 ADP + YIL013C_M9_misf in the endoplasmic reticulum. YIL013C M9 ERAD misfold sec Kar2p complex, no gene assigned.
- YIL013C_M9_misf → YIL013C_M9_misf_G1 in the endoplasmic reticulum. YIL013C M9 ERAD2B, no gene assigned.
- 4 H2O + YIL013C_M9_misf_G1 → 4 D-mannose + YIL013C_M9_misf_G2 in the endoplasmic reticulum. YIL013C_M9_ER demanosylation_s_ERAD3A_sec_Mns1p_complex, no gene assigned.
- 4 H2O + YIL013C_M9_misf_G2 → 4 D-mannose + YIL013C_M9_misf_G3 in the endoplasmic reticulum. YIL013C_M9_ERNG_FL_NG_Htm1p_Pdi1P complex ER demanosylation, no gene assigned.
- YIL013C_M9_misf_G3 → YIL013C_M9_misf_G4 in the endoplasmic reticulum. YIL013C M9 GPImisfoldII, no gene assigned.
- YIL013C_M9_misf_G4 → YIL013C_M9_misf_G5 in the endoplasmic reticulum. YIL013C_M9_Survaliancecplx formation of misfoled protein_Yos9p_Hrd3p_Hrd1p_Usa1p_Der1p, no gene assigned.
- YIL013C_M9_misf → YIL013C_M9_misf2 in the endoplasmic reticulum. YIL013C M9 cycle accumulation, no gene assigned.
- 350 H2O + 350 ATP + YIL013C_M9_misf2 → 350 H+ + 350 phosphate + 350 ADP + YIL013C_M9_misfolding_acc in the endoplasmic reticulum. YIL013C M9 cycle accumulation sec acc kar2p complex, no gene assigned.
- YIL020C_peptide → YIL020C_folding in the cytoplasm. YIL020C folding into c, no gene assigned.
- YIL020C_folding → YIL020C_misfolding in the cytoplasm. YIL020C Misfolding, no gene assigned.
- YIL020C_misfolding → YIL020C_subunit in the cytoplasm. YIL020C Misfolding, no gene assigned.
- 339 H2O + 339 ATP + YIL020C_subunit → 339 H+ + 339 phosphate + 17 L-glutamate + 3 L-methionine + 11 L-alanine + 10 L-glutamine + 339 ADP + 23 L-aspartate + 22 L-glycine + 10 L-arginine + 11 L-asparagine + 13 L-serine + 8 L-cysteine + 6 L-histidine + 12 L-isoleucine + 4 L-proline + 15 L-threonine + 7 L-tryptophan + 6 L-tyrosine + 30 L-leucine + 24 L-lysine + 11 L-phenylalanine + 19 L-valine in the cytoplasm. r_YIL020C_subunit_degradation, no gene assigned.
- YIL023C_peptide → YIL023C_translocate_1 in the cytoplasm. YIL023C signal peptide recognition, no gene assigned.
- YIL023C_translocate_1 → YIL023C_translocate_2 in the cytoplasm. YIL023C signal peptide recognition, no gene assigned.
- 2 H2O + 2 GTP + YIL023C_translocate_2 → H+ + 2 phosphate + 2 GDP + YIL023C_translocate_3 in the cytoplasm. Biding of YIL023C-SRPC-SRC to the translocator SEC61C SRCPC and SRC dissociation, no gene assigned.
- 2 H2O + 2 GTP + YIL023C_translocate_2 → H+ + 2 phosphate + 2 GDP + YIL023C_translocate_3 in the cytoplasm. Biding of YIL023C-SRPC-SRC to the translocator SEC61C alternative SRCPC and SRC dissociation, no gene assigned.
- 3 Glucose(3)Mannose(9)GlucoseNAc(2)-PP-dolichol + YIL023C → 3 dolichyl phosphate + YIL023C_G3M9 in the endoplasmic reticulum. YIL023C_ERNG_NG_OSTC_complex ER N-glycosylation, no gene assigned.
- 3 H2O + YIL023C_G3M9 → 3 D-glucose + YIL023C_G2M9 in the endoplasmic reticulum. YIL023C_ERNG_FLI_NG_Cwh41p_complex ER Glycan trimming I, no gene assigned.
- 3 H2O + YIL023C_G2M9 → 3 D-glucose + YIL023C_G1M9 in the endoplasmic reticulum. YIL023C_ERNG_FLII_NG_Rot2p_complex ER Glycan trimming II, no gene assigned.
- 3 H2O + YIL023C_G1M9 → 3 D-glucose + YIL023C_M9 in the endoplasmic reticulum. YIL023C_ERNG_FLIII_NG_Rot2p_complex ER Glycan trimming III, no gene assigned.
- 3 H2O + YIL023C_M9 → 3 D-mannose + YIL023C_M8 in the endoplasmic reticulum. YIL023C_ERNG_FLIV_NG_Mns1p_complex ER demanosylation I, no gene assigned.
- H2O + GTP + YIL023C_M8 → H+ + phosphate + GDP + YIL023C_M8_COP_coated in the endoplasmic reticulum. YIL023C_M8_COPII_TransM_ERGL1B_sec_Sec12p_Sar1p_Sec23p_Sec24p_Bet1p_Bos1p_complex Pre budding complex forming for soluble proteins, no gene assigned.
- 9 H2O + 9 ATP + YIL023C_M9 → 9 H+ + 9 phosphate + 9 ADP + YIL023C_M9_misf in the endoplasmic reticulum. YIL023C M9 ERAD misfold sec Kar2p complex, no gene assigned.
- YIL023C_M9_misf → YIL023C_M9_misf_G1 in the endoplasmic reticulum. YIL023C M9 ERAD2B, no gene assigned.
- 3 H2O + YIL023C_M9_misf_G1 → 3 D-mannose + YIL023C_M9_misf_G2 in the endoplasmic reticulum. YIL023C_M9_ER demanosylation_s_ERAD3A_sec_Mns1p_complex, no gene assigned.
- 3 H2O + YIL023C_M9_misf_G2 → 3 D-mannose + YIL023C_M9_misf_G3 in the endoplasmic reticulum. YIL023C_M9_ERNG_FL_NG_Htm1p_Pdi1P complex ER demanosylation, no gene assigned.
- YIL023C_M9_misf_G3 → YIL023C_M9_misf_G4 in the endoplasmic reticulum. YIL023C M9 GPImisfoldII, no gene assigned.
- YIL023C_M9_misf_G4 → YIL023C_M9_misf_G5 in the endoplasmic reticulum. YIL023C M9 sec Cue1p Ubc6p Ubc7p Hrd1p Hrd3p Der1p complex, no gene assigned.
- YIL023C_M9_misf_G4 → YIL023C_M9_misf_G5 in the endoplasmic reticulum. YIL023C M9 ERADM2 sec Cue1p Ubc6p Ubc7p Doa10p complex, no gene assigned.
- YIL023C_M9_misf → YIL023C_M9_misf2 in the endoplasmic reticulum. YIL023C M9 cycle accumulation, no gene assigned.
- 90 H2O + 90 ATP + YIL023C_M9_misf2 → 90 H+ + 90 phosphate + 90 ADP + YIL023C_M9_misfolding_acc in the endoplasmic reticulum. YIL023C M9 cycle accumulation sec acc kar2p complex, no gene assigned.
- YIL043C_peptide → YIL043C_translocate_1 in the cytoplasm. YIL043C signal peptide recognition, no gene assigned.
- YIL043C_translocate_1 → YIL043C_translocate_2 in the cytoplasm. YIL043C signal peptide recognition, no gene assigned.
- 2 H2O + 2 GTP + YIL043C_translocate_2 → H+ + 2 phosphate + 2 GDP + YIL043C_translocate_3 in the cytoplasm. Biding of YIL043C-SRPC-SRC to the translocator SEC61C SRCPC and SRC dissociation, no gene assigned.
- 2 H2O + 2 GTP + YIL043C_translocate_2 → H+ + 2 phosphate + 2 GDP + YIL043C_translocate_3 in the cytoplasm. Biding of YIL043C-SRPC-SRC to the translocator SEC61C alternative SRCPC and SRC dissociation, no gene assigned.
- YIL048W_peptide → YIL048W_translocate_1 in the cytoplasm. YIL048W_Post_translation_PSTA_sec_RAC_complex, no gene assigned.
- H2O + ATP + YIL048W_translocate_1 → H+ + phosphate + ADP + YIL048W_translocate_2 in the cytoplasm. YIL048W_Post_translation_PSTA_sec_Ssa1_Ydj1_Snl1_complex, no gene assigned.
- YIL048W_translocate_2 → YIL048W_translocate_3 in the cytoplasm. YIL048W_Post_translation_PSTA_sec_SEC61SEC63C_complex, no gene assigned.
- YIL053W_peptide → YIL053W_folding in the cytoplasm. YIL053W folding into c, no gene assigned.
- YIL053W_folding → YIL053W_misfolding in the cytoplasm. YIL053W Misfolding, no gene assigned.
- YIL053W_misfolding → YIL053W_subunit in the cytoplasm. YIL053W Misfolding, no gene assigned.
- 325 H2O + 325 ATP + YIL053W_subunit → 325 H+ + 325 phosphate + 19 L-glutamate + 3 L-methionine + 26 L-alanine + 3 L-glutamine + 325 ADP + 21 L-aspartate + 17 L-glycine + 6 L-arginine + 9 L-asparagine + 8 L-serine + 3 L-cysteine + 6 L-histidine + 21 L-isoleucine + 15 L-proline + 10 L-threonine + 5 L-tryptophan + 9 L-tyrosine + 17 L-leucine + 26 L-lysine + 13 L-phenylalanine + 14 L-valine in the cytoplasm. r_YIL053W_subunit_degradation, no gene assigned.
- YIL066C_peptide → YIL066C_translocate_1 in the cytoplasm. YIL066C_Post_translation_PSTA_sec_RAC_complex, no gene assigned.
- H2O + ATP + YIL066C_translocate_1 → H+ + phosphate + ADP + YIL066C_translocate_2 in the cytoplasm. YIL066C_Post_translation_PSTA_sec_Ssa1_Ydj1_Snl1_complex, no gene assigned.
- YIL066C_translocate_2 → YIL066C_translocate_3 in the cytoplasm. YIL066C_Post_translation_PSTA_sec_SEC61SEC63C_complex, no gene assigned.
- YIL074C_peptide → YIL074C_folding in the cytoplasm. YIL074C folding into c, no gene assigned.
- YIL074C_folding → YIL074C_misfolding in the cytoplasm. YIL074C Misfolding, no gene assigned.
- YIL074C_misfolding → YIL074C_subunit in the cytoplasm. YIL074C Misfolding, no gene assigned.
- 609 H2O + 609 ATP + YIL074C_subunit → 609 H+ + 609 phosphate + 28 L-glutamate + 10 L-methionine + 38 L-alanine + 18 L-glutamine + 609 ADP + 22 L-aspartate + 30 L-glycine + 16 L-arginine + 27 L-asparagine + 47 L-serine + 4 L-cysteine + 12 L-histidine + 39 L-isoleucine + 17 L-proline + 26 L-threonine + 3 L-tryptophan + 14 L-tyrosine + 43 L-leucine + 27 L-lysine + 14 L-phenylalanine + 35 L-valine in the cytoplasm. r_YIL074C_subunit_degradation, no gene assigned.
- YIL078W_peptide → YIL078W_folding in the cytoplasm. YIL078W folding into c, no gene assigned.
- YIL078W_folding → YIL078W_misfolding in the cytoplasm. YIL078W Misfolding, no gene assigned.
- YIL078W_misfolding → YIL078W_subunit in the cytoplasm. YIL078W Misfolding, no gene assigned.
- 954 H2O + 954 ATP + YIL078W_subunit → 954 H+ + 954 phosphate + 64 L-glutamate + 23 L-methionine + 39 L-alanine + 27 L-glutamine + 954 ADP + 44 L-aspartate + 47 L-glycine + 39 L-arginine + 32 L-asparagine + 47 L-serine + 12 L-cysteine + 19 L-histidine + 35 L-isoleucine + 28 L-proline + 30 L-threonine + 13 L-tryptophan + 24 L-tyrosine + 62 L-leucine + 65 L-lysine + 39 L-phenylalanine + 46 L-valine in the cytoplasm. r_YIL078W_subunit_degradation, no gene assigned.
- YIL083C_peptide → YIL083C_folding in the cytoplasm. YIL083C folding into c, no gene assigned.
- YIL083C_folding → YIL083C_misfolding in the cytoplasm. YIL083C Misfolding, no gene assigned.
- YIL083C_misfolding → YIL083C_subunit in the cytoplasm. YIL083C Misfolding, no gene assigned.
- 474 H2O + 474 ATP + YIL083C_subunit → 474 H+ + 474 phosphate + 26 L-glutamate + 7 L-methionine + 20 L-alanine + 12 L-glutamine + 474 ADP + 18 L-aspartate + 14 L-glycine + 16 L-arginine + 22 L-asparagine + 25 L-serine + 2 L-cysteine + 10 L-histidine + 24 L-isoleucine + 18 L-proline + 26 L-threonine + 4 L-tryptophan + 14 L-tyrosine + 39 L-leucine + 30 L-lysine + 18 L-phenylalanine + 21 L-valine in the cytoplasm. r_YIL083C_subunit_degradation, no gene assigned.
- YIL099W_peptide → YIL099W_translocate_1 in the cytoplasm. YIL099W signal peptide recognition, no gene assigned.
- YIL099W_translocate_1 → YIL099W_translocate_2 in the cytoplasm. YIL099W signal peptide recognition, no gene assigned.
- 2 H2O + 2 GTP + YIL099W_translocate_2 → H+ + 2 phosphate + 2 GDP + YIL099W_translocate_3 in the cytoplasm. Biding of YIL099W-SRPC-SRC to the translocator SEC61C SRCPC and SRC dissociation, no gene assigned.
- 2 H2O + 2 GTP + YIL099W_translocate_2 → H+ + 2 phosphate + 2 GDP + YIL099W_translocate_3 in the cytoplasm. Biding of YIL099W-SRPC-SRC to the translocator SEC61C alternative SRCPC and SRC dissociation, no gene assigned.
- YIL107C_peptide → YIL107C_folding in the cytoplasm. YIL107C folding into c, no gene assigned.
- YIL107C_folding → YIL107C_misfolding in the cytoplasm. YIL107C Misfolding, no gene assigned.
- YIL107C_misfolding → YIL107C_subunit in the cytoplasm. YIL107C Misfolding, no gene assigned.
- 1075 H2O + 1075 ATP + YIL107C_subunit → 1075 H+ + 1075 phosphate + 44 L-glutamate + 17 L-methionine + 41 L-alanine + 24 L-glutamine + 1075 ADP + 60 L-aspartate + 40 L-glycine + 49 L-arginine + 66 L-asparagine + 81 L-serine + 4 L-cysteine + 17 L-histidine + 48 L-isoleucine + 51 L-proline + 47 L-threonine + 6 L-tryptophan + 29 L-tyrosine + 72 L-leucine + 62 L-lysine + 30 L-phenylalanine + 40 L-valine in the cytoplasm. r_YIL107C_subunit_degradation, no gene assigned.
- YIL116W_peptide → YIL116W_folding in the cytoplasm. YIL116W folding into c, no gene assigned.
- YIL116W_folding → YIL116W_misfolding in the cytoplasm. YIL116W Misfolding, no gene assigned.
- YIL116W_misfolding → YIL116W_subunit in the cytoplasm. YIL116W Misfolding, no gene assigned.
- 500 H2O + 500 ATP + YIL116W_subunit → 500 H+ + 500 phosphate + 23 L-glutamate + 10 L-methionine + 28 L-alanine + 9 L-glutamine + 500 ADP + 22 L-aspartate + 23 L-glycine + 14 L-arginine + 24 L-asparagine + 22 L-serine + 9 L-cysteine + 5 L-histidine + 22 L-isoleucine + 17 L-proline + 27 L-threonine + L-tryptophan + 18 L-tyrosine + 46 L-leucine + 28 L-lysine + 10 L-phenylalanine + 28 L-valine in the cytoplasm. r_YIL116W_subunit_degradation, no gene assigned.
- YIL124W_peptide → YIL124W_translocate_1 in the cytoplasm. YIL124W_Post_translation_PSTA_sec_RAC_complex, no gene assigned.
- H2O + ATP + YIL124W_translocate_1 → H+ + phosphate + ADP + YIL124W_translocate_2 in the cytoplasm. YIL124W_Post_translation_PSTA_sec_Ssa1_Ydj1_Snl1_complex, no gene assigned.
- YIL124W_translocate_2 → YIL124W_translocate_3 in the cytoplasm. YIL124W_Post_translation_PSTA_sec_SEC61SEC63C_complex, no gene assigned.
- YIL145C_peptide → YIL145C_folding in the cytoplasm. YIL145C folding into c, no gene assigned.
- YIL145C_folding → YIL145C_misfolding in the cytoplasm. YIL145C Misfolding, no gene assigned.
- YIL145C_misfolding → YIL145C_subunit in the cytoplasm. YIL145C Misfolding, no gene assigned.
- 401 H2O + 401 ATP + YIL145C_subunit → 401 H+ + 401 phosphate + 21 L-glutamate + 8 L-methionine + 15 L-alanine + 14 L-glutamine + 401 ADP + 19 L-aspartate + 13 L-glycine + 17 L-arginine + 15 L-asparagine + 20 L-serine + 4 L-cysteine + 5 L-histidine + 22 L-isoleucine + 16 L-proline + 19 L-threonine + 2 L-tryptophan + 9 L-tyrosine + 29 L-leucine + 15 L-lysine + 15 L-phenylalanine + 32 L-valine in the cytoplasm. r_YIL145C_subunit_degradation, no gene assigned.
- YIL162W_peptide → YIL162W_translocate_1 in the cytoplasm. YIL162W signal peptide recognition, no gene assigned.
- YIL162W_translocate_1 → YIL162W_translocate_2 in the cytoplasm. YIL162W signal peptide recognition, no gene assigned.
- 2 H2O + 2 GTP + YIL162W_translocate_2 → H+ + 2 phosphate + 2 GDP + YIL162W_translocate_3 in the cytoplasm. Biding of YIL162W-SRPC-SRC to the translocator SEC61C SRCPC and SRC dissociation, no gene assigned.
- 2 H2O + 2 GTP + YIL162W_translocate_2 → H+ + 2 phosphate + 2 GDP + YIL162W_translocate_3 in the cytoplasm. Biding of YIL162W-SRPC-SRC to the translocator SEC61C alternative SRCPC and SRC dissociation, no gene assigned.
- 13 Glucose(3)Mannose(9)GlucoseNAc(2)-PP-dolichol + YIL162W → 13 dolichyl phosphate + YIL162W_G3M9 in the endoplasmic reticulum. YIL162W_ERNG_NG_OSTC_complex ER N-glycosylation, no gene assigned.
- 13 H2O + YIL162W_G3M9 → 13 D-glucose + YIL162W_G2M9 in the endoplasmic reticulum. YIL162W_ERNG_FLI_NG_Cwh41p_complex ER Glycan trimming I, no gene assigned.
- 13 H2O + YIL162W_G2M9 → 13 D-glucose + YIL162W_G1M9 in the endoplasmic reticulum. YIL162W_ERNG_FLII_NG_Rot2p_complex ER Glycan trimming II, no gene assigned.
- 13 H2O + YIL162W_G1M9 → 13 D-glucose + YIL162W_M9 in the endoplasmic reticulum. YIL162W_ERNG_FLIII_NG_Rot2p_complex ER Glycan trimming III, no gene assigned.